Latilactobacillus_curvatus_ELA204092_testmultiplegenomes (TheMEMOLab/SalmonMicrobialGenomeAtlas_SMGA): Pyrimidine metabolism
Organism: Latilactobacillus curvatus
49 reactions and 28 genes.
The model file names no subsystems; reactions are grouped by the subsystem or pathway that their identifiers have in BiGG, VMH, KEGG or MetaCyc, so a group may be only a fragment of its pathway.

1. ATP UDP phosphotransferase (R_rxn00117), EC 2.7.4.6
   ATP + UDP → ADP + UTP  (cytosol)
   Genes: unknown gene

2. UTP cytidine 5 phosphotransferase (R_rxn00368), EC 2.7.1.48
   UTP + Cytidine → H+ + UDP + CMP  (cytosol)
   Genes: Latilactobacillus_curvatus_ELA204092__testmultiplegenomes.RAST.CDS.165

3. UTP ammonia ligase ADP forming (R_rxn00410), EC 6.3.4.2
   ATP + Ammonium + UTP → ADP + Phosphate + 2 H+ + CTP  (cytosol)
   Genes: Latilactobacillus_curvatus_ELA204092__testmultiplegenomes.RAST.CDS.1429

4. 2 Deoxyuridine 5 triphosphate oxydized thioredoxin 2 oxidoreductase (R_rxn05235), EC 1.17.4.2
   CTP + Reduced thioredoxin → H2O + DCTP + Oxidized thioredoxin  (cytosol)
   Genes: Latilactobacillus_curvatus_ELA204092__testmultiplegenomes.RAST.CDS.81

5. dCTP uridine 5 phosphotransferase (R_rxn01674), EC 2.7.1.48
   Uridine + DCTP ⇌ H+ + UMP + DCDP  (cytosol)
   Genes: Latilactobacillus_curvatus_ELA204092__testmultiplegenomes.RAST.CDS.165

6. ATP dCMP phosphotransferase (R_rxn01219), EC 2.7.4.14, 2.7.4.25
   ATP + H+ + DCMP ⇌ ADP + DCDP  (cytosol)
   Genes: Latilactobacillus_curvatus_ELA204092__testmultiplegenomes.RAST.CDS.282

7. dCTP cytidine 5 phosphotransferase (R_rxn01705), EC 2.7.1.48
   Cytidine + DCTP ⇌ H+ + CMP + DCDP  (cytosol)
   Genes: Latilactobacillus_curvatus_ELA204092__testmultiplegenomes.RAST.CDS.165

8. ATP UMP phosphotransferase (R_rxn00119), EC 2.7.4.14, 2.7.4.22, 2.7.4.4
   ATP + H+ + UMP ⇌ ADP + UDP  (cytosol)
   Genes: Latilactobacillus_curvatus_ELA204092__testmultiplegenomes.RAST.CDS.1219

9. ITP uridine 5 phosphotransferase (R_rxn00715), EC 2.7.1.48
   ITP + Uridine ⇌ H+ + UMP + IDP  (cytosol)
   Genes: Latilactobacillus_curvatus_ELA204092__testmultiplegenomes.RAST.CDS.165

10. ITP cytidine 5 phosphotransferase (R_rxn00707), EC 2.7.1.48
   Cytidine + ITP ⇌ H+ + CMP + IDP  (cytosol)
   Genes: Latilactobacillus_curvatus_ELA204092__testmultiplegenomes.RAST.CDS.165

11. dATP uridine 5 phosphotransferase (R_rxn01129), EC 2.7.1.48
   Uridine + DATP ⇌ H+ + UMP + DADP  (cytosol)
   Genes: Latilactobacillus_curvatus_ELA204092__testmultiplegenomes.RAST.CDS.165

12. dATP cytidine 5 phosphotransferase (R_rxn01128), EC 2.7.1.48
   Cytidine + DATP ⇌ H+ + CMP + DADP  (cytosol)
   Genes: Latilactobacillus_curvatus_ELA204092__testmultiplegenomes.RAST.CDS.165

13. dGTP uridine 5 phosphotransferase (R_rxn01370), EC 2.7.1.48
   Uridine + DGTP ⇌ H+ + UMP + DGDP  (cytosol)
   Genes: Latilactobacillus_curvatus_ELA204092__testmultiplegenomes.RAST.CDS.165

14. dGTP cytidine 5 phosphotransferase (R_rxn01510), EC 2.7.1.48
   Cytidine + DGTP ⇌ H+ + CMP + DGDP  (cytosol)
   Genes: Latilactobacillus_curvatus_ELA204092__testmultiplegenomes.RAST.CDS.165

15. dUTP uridine 5 phosphotransferase (R_rxn01679), EC 2.7.1.48
   Uridine + DUTP ⇌ H+ + UMP + DUDP  (cytosol)
   Genes: Latilactobacillus_curvatus_ELA204092__testmultiplegenomes.RAST.CDS.165

16. ATP dUMP phosphotransferase (R_rxn01517), EC 2.7.4.4, 2.7.4.9
   ATP + H+ + DUMP ⇌ ADP + DUDP  (cytosol)
   Genes: Latilactobacillus_curvatus_ELA204092__testmultiplegenomes.RAST.CDS.625

17. dUTP cytidine 5 phosphotransferase (R_rxn01706), EC 2.7.1.48
   Cytidine + DUTP ⇌ H+ + CMP + DUDP  (cytosol)
   Genes: Latilactobacillus_curvatus_ELA204092__testmultiplegenomes.RAST.CDS.165

18. NADPH oxidized thioredoxin oxidoreductase (R_rxn05289), EC 1.6.4.5, 1.8.1.9
   H+ + NADPH + Oxidized thioredoxin ⇌ NADP+ + Reduced thioredoxin  (cytosol)
   Genes: Latilactobacillus_curvatus_ELA204092__testmultiplegenomes.RAST.CDS.1610 or Latilactobacillus_curvatus_ELA204092__testmultiplegenomes.RAST.CDS.358

19. 2 Deoxyuridine 5 triphosphate oxydized thioredoxin 2 oxidoreductase (R_rxn05236), EC 1.17.4.2
   UTP + Reduced thioredoxin → H2O + DUTP + Oxidized thioredoxin  (cytosol)
   Genes: Latilactobacillus_curvatus_ELA204092__testmultiplegenomes.RAST.CDS.81

20. dUTP nucleotidohydrolase (R_rxn01519), EC 3.6.1.19, 3.6.1.23
   H2O + DUTP → 2 H+ + Diphosphate + DUMP  (cytosol)
   Genes: Latilactobacillus_curvatus_ELA204092__testmultiplegenomes.RAST.CDS.431

21. 5 10 Methylenetetrahydrofolate dUMP C methyltransferase (R_rxn01520), EC 2.1.1.45
   5,10-Methylenetetrahydrofolate + DUMP → 7,8-Dihydrofolate + DTMP  (cytosol)
   Genes: Latilactobacillus_curvatus_ELA204092__testmultiplegenomes.RAST.CDS.268

22. ATP dTMP phosphotransferase (R_rxn01513), EC 2.7.4.12, 2.7.4.13, 2.7.4.9
   ATP + H+ + DTMP ⇌ ADP + DTDP  (cytosol)
   Genes: Latilactobacillus_curvatus_ELA204092__testmultiplegenomes.RAST.CDS.625

23. ATP dTDP phosphotransferase (R_rxn01512), EC 2.7.4.6
   ATP + DTDP → ADP + DTTP  (cytosol)
   Genes: unknown gene

24. dTTP cytidine 5 phosphotransferase (R_rxn01515), EC 2.7.1.48
   Cytidine + DTTP → H+ + CMP + DTDP  (cytosol)
   Genes: Latilactobacillus_curvatus_ELA204092__testmultiplegenomes.RAST.CDS.165

25. dTTP uridine 5 phosphotransferase (R_rxn01516), EC 2.7.1.48
   Uridine + DTTP → H+ + UMP + DTDP  (cytosol)
   Genes: Latilactobacillus_curvatus_ELA204092__testmultiplegenomes.RAST.CDS.165

26. 2 Deoxyuridine 5 diphosphate oxidized thioredoxin 2 oxidoreductase (R_rxn06075), EC 1.17.4.1
   UDP + Reduced thioredoxin → H2O + DUDP + Oxidized thioredoxin  (cytosol)
   Genes: Latilactobacillus_curvatus_ELA204092__testmultiplegenomes.RAST.CDS.206 and Latilactobacillus_curvatus_ELA204092__testmultiplegenomes.RAST.CDS.207 and Latilactobacillus_curvatus_ELA204092__testmultiplegenomes.RAST.CDS.972

27. 2 Deoxycytidine diphosphate oxidized thioredoxin 2 oxidoreductase (R_rxn06076), EC 1.17.4.1
   CDP + Reduced thioredoxin → H2O + DCDP + Oxidized thioredoxin  (cytosol)
   Genes: Latilactobacillus_curvatus_ELA204092__testmultiplegenomes.RAST.CDS.972 and Latilactobacillus_curvatus_ELA204092__testmultiplegenomes.RAST.CDS.207 and Latilactobacillus_curvatus_ELA204092__testmultiplegenomes.RAST.CDS.206

28. UTP L glutamine amido ligase ADP forming (R_rxn00412), EC 6.3.4.2
   ATP + H2O + L-Glutamine + UTP → ADP + Phosphate + 2 H+ + L-Glutamate + CTP  (cytosol)
   Genes: Latilactobacillus_curvatus_ELA204092__testmultiplegenomes.RAST.CDS.1429

29. UTP uridine 5 phosphotransferase (R_rxn00712), EC 2.7.1.48
   UTP + Uridine → H+ + UDP + UMP  (cytosol)
   Genes: Latilactobacillus_curvatus_ELA204092__testmultiplegenomes.RAST.CDS.165

30. ATP CMP phosphotransferase (R_rxn00364), EC 2.7.4.14, 2.7.4.25
   ATP + H+ + CMP ⇌ ADP + CDP  (cytosol)
   Genes: Latilactobacillus_curvatus_ELA204092__testmultiplegenomes.RAST.CDS.282

31. ATP cytidine 5 phosphotransferase (R_rxn00365), EC 2.7.1.-, 2.7.1.213, 2.7.1.48
   ATP + Cytidine → ADP + H+ + CMP  (cytosol)
   Genes: Latilactobacillus_curvatus_ELA204092__testmultiplegenomes.RAST.CDS.165

32. GTP cytidine 5 phosphotransferase (R_rxn00369), EC 2.7.1.-, 2.7.1.48
   GTP + Cytidine → H+ + GDP + CMP  (cytosol)
   Genes: Latilactobacillus_curvatus_ELA204092__testmultiplegenomes.RAST.CDS.165

33. hydrogen carbonate L glutamine amido ligase ADP forming carbamate phosphorylating (R_rxn00414), EC 6.3.5.5
   2 ATP + H2O + L-Glutamine + Bicarbonate → 2 ADP + Phosphate + 2 H+ + L-Glutamate + Carbamoyl phosphate  (cytosol)
   Genes: Latilactobacillus_curvatus_ELA204092__testmultiplegenomes.RAST.CDS.220 and Latilactobacillus_curvatus_ELA204092__testmultiplegenomes.RAST.CDS.221

34. carbamoyl phosphate L aspartate carbamoyltransferase (R_rxn01018), EC 2.1.3.2
   Carbamoyl phosphate + L-Aspartate → Phosphate + H+ + N-Carbamoyl-L-aspartate  (cytosol)
   Genes: Latilactobacillus_curvatus_ELA204092__testmultiplegenomes.RAST.CDS.218

35. S dihydroorotate amidohydrolase (R_rxn01465), EC 3.5.2.3
   H2O + dhor_S ⇌ H+ + N-Carbamoyl-L-aspartate  (cytosol)
   Genes: Latilactobacillus_curvatus_ELA204092__testmultiplegenomes.RAST.CDS.219

36. ATP uridine 5 phosphotransferase (R_rxn00709), EC 2.7.1.48
   ATP + Uridine → ADP + H+ + UMP  (cytosol)
   Genes: Latilactobacillus_curvatus_ELA204092__testmultiplegenomes.RAST.CDS.165

37. GTP uridine 5 phosphotransferase (R_rxn00713), EC 2.7.1.48
   GTP + Uridine → H+ + UMP + GDP  (cytosol)
   Genes: Latilactobacillus_curvatus_ELA204092__testmultiplegenomes.RAST.CDS.165

38. Uridine ribohydrolase (R_rxn00797), EC 3.2.2.3, 3.2.2.8
   H2O + Uridine ⇌ Uracil + D-Ribose  (cytosol)
   Genes: Latilactobacillus_curvatus_ELA204092__testmultiplegenomes.RAST.CDS.1111

39. Cytidine ribohydrolase (R_rxn01541), EC 3.2.2.3, 3.2.2.8
   H2O + Cytidine ⇌ Cytosine + D-Ribose  (cytosol)
   Genes: Latilactobacillus_curvatus_ELA204092__testmultiplegenomes.RAST.CDS.1111

40. Cytosine aminohydrolase (R_rxn00717), EC 3.5.4.1
   H2O + H+ + Cytosine → Ammonium + Uracil  (cytosol)
   Genes: Latilactobacillus_curvatus_ELA204092__testmultiplegenomes.RAST.CDS.1350

41. UMP diphosphate phospho alpha D ribosyltransferase (R_rxn00711), EC 2.4.2.9
   5-Phospho-alpha-D-ribose 1-diphosphate + Uracil → H+ + Diphosphate + UMP  (cytosol)
   Genes: Latilactobacillus_curvatus_ELA204092__testmultiplegenomes.RAST.CDS.216 and Latilactobacillus_curvatus_ELA204092__testmultiplegenomes.RAST.CDS.522

42. 5 Methylcytosine aminohydrolase (R_rxn01025), EC 3.5.4.1
   H2O + H+ + 5mtc → Ammonium + Thymine  (cytosol)
   Genes: Latilactobacillus_curvatus_ELA204092__testmultiplegenomes.RAST.CDS.1350

43. ATP thymidine 5 phosphotransferase (R_rxn01143), EC 2.7.1.21
   ATP + Thymidine → ADP + H+ + DTMP  (cytosol)
   Genes: Latilactobacillus_curvatus_ELA204092__testmultiplegenomes.RAST.CDS.517

44. dCMP aminohydrolase (R_rxn01217), EC 3.5.4.12
   H2O + H+ + DCMP → Ammonium + DUMP  (cytosol)
   Genes: Latilactobacillus_curvatus_ELA204092__testmultiplegenomes.RAST.CDS.821

45. 2 Deoxycytidine 5 monophosphate phosphohydrolase (R_rxn01218), EC 3.1.3.-, 3.1.3.5
   H2O + DCMP → Phosphate + Deoxycytidine  (cytosol)
   Genes: Latilactobacillus_curvatus_ELA204092__testmultiplegenomes.RAST.CDS.356

46. S dihydroorotate NAD plus oxidoreductase (R_rxn01361), EC 1.3.1.14, 1.3.3.2
   NAD+ + dhor_S ⇌ H+ + NADH + Orotate  (cytosol)
   Genes: Latilactobacillus_curvatus_ELA204092__testmultiplegenomes.RAST.CDS.222 or Latilactobacillus_curvatus_ELA204092__testmultiplegenomes.RAST.CDS.223

47. Orotidine 5 phosphate diphosphate phospho alpha D ribosyl transferase (R_rxn01362), EC 2.4.2.10
   5-Phospho-alpha-D-ribose 1-diphosphate + Orotate → H+ + Diphosphate + Orotidine 5'-phosphate  (cytosol)
   Genes: Latilactobacillus_curvatus_ELA204092__testmultiplegenomes.RAST.CDS.225

48. orotidine 5 phosphate carboxy lyase UMP forming (R_rxn00710), EC 4.1.1.23
   H+ + Orotidine 5'-phosphate → CO2 + UMP  (cytosol)
   Genes: Latilactobacillus_curvatus_ELA204092__testmultiplegenomes.RAST.CDS.224

49. ATP deoxyuridine 5 phosphotransferase (R_rxn01518), EC 2.7.1.21
   ATP + Deoxyuridine → ADP + H+ + DUMP  (cytosol)
   Genes: Latilactobacillus_curvatus_ELA204092__testmultiplegenomes.RAST.CDS.517